2015_03_02_model (marichards/methanococcus): Peptidoglycan biosynthesis
Organism: an organism or community that the file does not name
3 reactions and 3 genes.
The model file names no subsystems; reactions are grouped by the subsystem or pathway that their identifiers have in BiGG, VMH, KEGG or MetaCyc, so a group may be only a fragment of its pathway.

1. Undecaprenyl-diphospho-N-acetylmuramoyl-(N-acetylglucosamine)- (rxn03407_c0), EC 6.3.1.2
   ATP + NH3 + Undecaprenyl-diphospho-N-acetylmuramoyl-N-acetylglucosamine-L-alanyl-gamma-D-glutamyl-L-lysyl-D-alanyl-D-alanine -> H + Phosphate + ADP + Undecaprenyl-diphospho-N-acetylmuramoyl-N-acetylglucosamine-L-alanyl-D-isoglutaminyl-L-lysyl-D-alanyl-D-alanine  (cytosol)
   Genes: mmp1206
   KEGG R05030

2. UDPMurAc(oyl-L-Ala-D-gamma-Glu-L-Lys-D-Ala-D-Ala):undecaprenyl- (rxn03904_c0), EC 2.7.8.13
   Undecaprenylphosphate + UDP-N-acetylmuramoyl-L-alanyl-D-glutamyl-6-carboxy-L-lysyl-D-alanyl-_D-alanine -> UMP + Undecaprenyl-diphospho-N-acetylmuramoyl-L-alanyl-D-glutamyl-meso-2-6-diaminopimeloyl-D-alanyl-D-alanine  (cytosol)
   Genes: mmp1423
   KEGG R05630

3. UDP-N-acetylglucosamine-N-acetylmuramyl-(pentapeptide)pyrophosphoryl-undecaprenol N-acetylglucosamine transferase (rxn03408_c0), EC 2.4.1.227
   UDP-N-acetylglucosamine + Undecaprenyl-diphospho-N-acetylmuramoyl-L-alanyl-D-glutamyl-meso-2-6-diaminopimeloyl-D-alanyl-D-alanine -> UDP + Undecaprenyl-diphospho-N-acetylmuramoyl-N-acetylglucosamine-L-ala-D-glu-meso-2-6-diaminopimeloyl-D-ala-D-ala  (cytosol)
   Genes: mmp0403
   KEGG R05032